Nicotinate and nicotinamide metabolism in Lactobacillus crispatus
Subsystem of Lactobacillus crispatus SJ-3C-US (Tjmoutinho/Lactobacillus), a genome-scale metabolic model of Lactobacillus crispatus. It holds 8 reactions and 7 genes.
The model file names no subsystems; reactions are grouped by the subsystem or pathway that their identifiers have in BiGG, VMH, KEGG or MetaCyc, so a group may be only a fragment of its pathway.

1. Nicotinamide amidohydrolase (rxn00938_c), EC 3.5.1.19, 3.5.1.4
   H2O + Nicotinamide → NH3 + Niacin  (cytosol)
   Genes: 575598_._3_._peg_._1057

2. Nicotinate D-ribonucleotide:diphosphate phosphoribosyltransferase (rxn01265_c), EC 2.4.2.11
   PPi + Nicotinate ribonucleotide ⇌ PRPP + Niacin  (cytosol)
   Genes: 575598_._3_._peg_._1661

3. Nicotinate-nucleotide:pyrophosphate phosphoribosyltransferase (carboxylating) (rxn02402_c), EC 2.4.2.19
   H+ + PRPP + Quinolinate → CO2 + PPi + Nicotinate ribonucleotide  (cytosol)
   Genes: 575598_._3_._peg_._1273

4. ATP:nicotinamide-nucleotide adenylyltransferase (rxn02155_c), EC 2.7.7.1, 2.7.7.18
   ATP + Nicotinate ribonucleotide ⇌ PPi + Deamido-NAD  (cytosol)
   Genes: 575598_._3_._peg_._316 or 575598_._3_._peg_._316

5. deamido-NAD+:ammonia ligase (AMP-forming) (rxn00138_c), EC 6.3.1.5, 6.3.5.1
   ATP + NH3 + Deamido-NAD → NAD + PPi + AMP + 2 H+  (cytosol)
   Genes: 575598_._3_._peg_._1660

6. ATP:N-ribosylnicotinamide 5'-phosphotransferase (rxn01671_c), EC 2.7.1.22
   ATP + N-Ribosylnicotinamide ⇌ ADP + H+ + Nicotinamide ribonucleotide  (cytosol)
   Genes: 575598_._3_._peg_._45

7. ATP:nicotinamide-nucleotide adenylyltransferase (rxn00105_c), EC 2.7.7.1, 2.7.7.18
   ATP + Nicotinamide ribonucleotide ⇌ NAD + PPi  (cytosol)
   Genes: 575598_._3_._peg_._316

8. ATP:NAD+ 2'-phosphotransferase (rxn00077_c), EC 2.7.1.23
   ATP + NAD ⇌ NADP + ADP + H+  (cytosol)
   Genes: 575598_._3_._peg_._473

Genes: 575598_._3_._peg_._1273, 575598_._3_._peg_._1057, 575598_._3_._peg_._316, 575598_._3_._peg_._1661, 575598_._3_._peg_._45, 575598_._3_._peg_._473, 575598_._3_._peg_._1660